D-Alanine metabolism in Catenulispora acidiphila (strain DSM 44928 / NRRL B-24433 / NBRC 102108 / JCM 14897)
Subsystem of Path2Models BMID000000141740, a genome-scale metabolic model of Catenulispora acidiphila (strain DSM 44928 / NRRL B-24433 / NBRC 102108 / JCM 14897). It holds 2 reactions and 36 genes.
The model assigns no subsystems; reactions are grouped by the KEGG pathway of their KEGG reaction, so a group may be only a fragment of its pathway. Arrows are two-way because the pipeline did not curate directions.

- H(+) + D-alanyl-D-alanine + ADP + phosphate ⇌ 2 D-alanine zwitterion + ATP in the intracellular. D-alanine:D-alanine ligase (ADP-forming) (EC 6.3.2.4), encoded by Caci_8041 or Caci_9048 or MetaCyc_GI6Z_5830_MONOMER or MetaCyc_GI6Z_8094_MONOMER or MetaCyc_GI6Z_9118_MONOMER. KEGG R01150.
- D-alanine zwitterion ⇌ L-alanine zwitterion in the intracellular. alanine racemase (EC 5.1.1.1), encoded by Caci_0990 or MetaCyc_GI6Z_136_MONOMER or MetaCyc_GI6Z_465_MONOMER or MetaCyc_GI6Z_1001_MONOMER or MetaCyc_GI6Z_1359_MONOMER or MetaCyc_GI6Z_1450_MONOMER or MetaCyc_GI6Z_1963_MONOMER or MetaCyc_GI6Z_2134_MONOMER or MetaCyc_GI6Z_2537_MONOMER or MetaCyc_GI6Z_2690_MONOMER or MetaCyc_GI6Z_3521_MONOMER or MetaCyc_GI6Z_3624_MONOMER or MetaCyc_GI6Z_3631_MONOMER or MetaCyc_GI6Z_3734_MONOMER or MetaCyc_GI6Z_3735_MONOMER or MetaCyc_GI6Z_3753_MONOMER or MetaCyc_GI6Z_4351_MONOMER or MetaCyc_GI6Z_4468_MONOMER or MetaCyc_GI6Z_4735_MONOMER or MetaCyc_GI6Z_4907_MONOMER or MetaCyc_GI6Z_4955_MONOMER or MetaCyc_GI6Z_4963_MONOMER or MetaCyc_GI6Z_5020_MONOMER or MetaCyc_GI6Z_5027_MONOMER or MetaCyc_GI6Z_5364_MONOMER or MetaCyc_GI6Z_5791_MONOMER or MetaCyc_GI6Z_5798_MONOMER or MetaCyc_GI6Z_5894_MONOMER or MetaCyc_GI6Z_6690_MONOMER or MetaCyc_GI6Z_6760_MONOMER or MetaCyc_GI6Z_8518_MONOMER. KEGG R00401.